One subsystem of 449673.7 (emmamglass/ProbioticsAndWomensHealth), a genome-scale metabolic model of Bacteroides stercoris ATCC 43183: 6 reactions and 4 genes.
The model file names no subsystems; reactions are grouped by the subsystem or pathway that their identifiers have in BiGG, VMH, KEGG or MetaCyc, so a group may be only a fragment of its pathway.
The model names genes by KEGG entries, such as toy:FO059_13940. These are probably homologs, not this organism's own genes.

- 4-Methylmuconolactone => H+ + 3-Methyl-cis,cis-muconate in the cytosol. 4-Methylmuconolactone lyase (decyclizing) (EC 5.5.1.1, 5.5.1.7), encoded by toy:FO059_13940.
- 3-Methyl-cis,cis-muconate + H+ <=> 3-Methylmuconolactone in the cytosol. muconate cycloisomerase (EC 5.5.1.1), encoded by toy:FO059_13940.
- Toluol + NADPH + O2 + H+ => o-Cresol + H2O + NADP in the cytosol. Toluene,NADPH:oxogen oxidoreductase (2-hydroxylating) (EC 1.14.13.7), encoded by agu:AS4_16410.
- NADPH + O2 + H+ + o-Cresol => 3-Methylcatechol + H2O + NADP in the cytosol. o-Cresol,NADPH:oxogen oxidoreductase (2-hydroxylating) (EC 1.14.13.7), encoded by agu:AS4_16410.
- 2-Chloro-5-methyl-cis-dienelactone + H2O <=> 2-Chloro-5-methylmaleylacetate + H+ in the cytosol. Dienelactone Hydrolase (EC 3.1.1.45), encoded by thc:TCCBUS3UF1_17280 or lgl:AO203_08880.
- 3-Chloro-2-methylmaleylacetate + H+ => 3-Chloro-2-methyldienelactone + H2O in the cytosol. Dienelactone Hydrolase (EC 3.1.1.45), encoded by thc:TCCBUS3UF1_17280 or lgl:AO203_08880.

Genes: toy:FO059_13940, agu:AS4_16410, thc:TCCBUS3UF1_17280, lgl:AO203_08880

Subsystem: Toluene degradation